A KEGG organism pathway
Organism: Kaistia sp. 32K (Prokaryotes > Bacteria > Alphaproteobacteria > Kaistia)
Genes are placed on KEGG's reference pathway by orthology. The organism may not use every step.

## Reactions
  Catechol => 2-Hydroxymuconate semialdehyde. Catechol + Oxygen <=> 2-Hydroxymuconate semialdehyde (R00816, EC 1.13.11.2). Catalysed by catechol 2,3-dioxygenase: K32_32610.
  2-Hydroxymuconate <=> gamma-Oxalocrotonate (R03966, EC 5.3.2.6). Catalysed by 4-oxalocrotonate tautomerase: K32_10320, K32_21130.
  4-Methylcatechol => 2-Hydroxy-5-methyl-cis,cis-muconic semialdehyde. 4-Methylcatechol + Oxygen <=> 2-Hydroxy-5-methyl-cis,cis-muconic semialdehyde (R05295, EC 1.13.11.2). Catalysed by catechol 2,3-dioxygenase: K32_32610.
  2-Hydroxy-5-methyl-cis,cis-muconate <=> 2-Oxo-5-methyl-cis-muconate (R05389, EC 5.3.2.6). Catalysed by 4-oxalocrotonate tautomerase: K32_10320, K32_21130.
  trans-Cinnamate => cis-3-(3-Carboxyethenyl)-3,5-cyclohexadiene-1,2-diol. trans-Cinnamate + Oxygen + NADH + H+ <=> cis-3-(3-Carboxyethenyl)-3,5-cyclohexadiene-1,2-diol + NAD+ (R06783, EC 1.14.12.19). Catalysed by 3-phenylpropionate/trans-cinnamate dioxygenase ferredoxin reductase component: K32_31030, K32_31550; 3-phenylpropionate/trans-cinnamate dioxygenase ferredoxin component: K32_31540.
  trans-3-Hydroxycinnamate => trans-2,3-Dihydroxycinnamate. trans-3-Hydroxycinnamate + Oxygen + NADH + H+ <=> trans-2,3-Dihydroxycinnamate + H2O + NAD+ (R06787, EC 1.14.13.127). Catalysed by 3-(3-hydroxy-phenyl)propionate hydroxylase: mhpA (K32_08350).
  2-Hydroxy-6-ketononatrienedioate => 2-Hydroxy-2,4-pentadienoate. 2-Hydroxy-6-ketononatrienedioate + H2O <=> 2-Hydroxy-2,4-pentadienoate + Fumarate (R06789, EC 3.7.1.14). Catalysed by 2-hydroxy-6-oxonona-2,4-dienedioate hydrolase: bioH (K32_16080).
  2-Oxo-2,3-dihydrofuran-5-acetate => 3-Oxoadipate. 2-Oxo-2,3-dihydrofuran-5-acetate + H2O <=> 3-Oxoadipate (R02991, EC 3.1.1.24). Catalysed by 3-oxoadipate enol-lactonase: pcaD (K32_28970).
  2-Hydroxycyclohexane-1-carbonyl-CoA => 2-Oxocyclohexane-1-carbonyl-CoA. 2-Hydroxycyclohexane-1-carbonyl-CoA + NAD+ <=> 2-Oxocyclohexane-1-carbonyl-CoA + NADH + H+ (R05582, EC 1.1.1.-). Catalysed by 2-hydroxycyclohexanecarboxyl-CoA dehydrogenase: K32_00190.
  Succinate + 2-Hydroxy-2,4-pentadienoate => 2-Hydroxy-6-oxonona-2,4-diene-1,9-dioate. 2-Hydroxy-2,4-pentadienoate + Succinate <=> 2-Hydroxy-6-oxonona-2,4-diene-1,9-dioate + H2O (R02603, EC 3.7.1.14). Catalysed by 2-hydroxy-6-oxonona-2,4-dienedioate hydrolase: bioH.
  2,3-Dihydroxytoluene => 2-Hydroxy-6-keto-2,4-heptadienoate. 2,3-Dihydroxytoluene + Oxygen <=> 2-Hydroxy-6-keto-2,4-heptadienoate (R04089, EC 1.13.11.2). Catalysed by catechol 2,3-dioxygenase: K32_32610.
  epsilon-Caprolactone => 6-Hydroxyhexanoic acid. epsilon-Caprolactone + H2O <=> 6-Hydroxyhexanoic acid (R03751, EC 3.1.1.17, 3.1.1.83). Catalysed by gluconolactonase: K32_12690; epsilon-lactone hydrolase: K32_23640.
  3-Vinylcatechol => 2-Hydroxy-6-oxoocta-2,4,7-trienoate. 3-Vinylcatechol + Oxygen <=> 2-Hydroxy-6-oxoocta-2,4,7-trienoate (R05404, EC 1.13.11.2). Catalysed by catechol 2,3-dioxygenase: K32_32610.
  (4R,7R)-4-Isopropenyl-7-methyl-2-oxo-oxepanone => (3R)-6-Hydroxy-3-isopropenyl-heptanoate. (4R,7R)-4-Isopropenyl-7-methyl-2-oxo-oxepanone + H2O <=> (3R)-6-Hydroxy-3-isopropenyl-heptanoate (R06390, EC 3.1.1.83). Catalysed by epsilon-lactone hydrolase: K32_23640.
  3-(3-Hydroxyphenyl)propanoic acid => 3-(2,3-Dihydroxyphenyl)propanoate. 3-(3-Hydroxyphenyl)propanoic acid + Oxygen + NADH + H+ <=> 3-(2,3-Dihydroxyphenyl)propanoate + H2O + NAD+ (R06786, EC 1.14.13.127). Catalysed by 3-(3-hydroxy-phenyl)propionate hydroxylase: mhpA.
  Phenylpropanoate => cis-3-(Carboxy-ethyl)-3,5-cyclo-hexadiene-1,2-diol. Phenylpropanoate + Oxygen + NADH + H+ <=> cis-3-(Carboxy-ethyl)-3,5-cyclo-hexadiene-1,2-diol + NAD+ (R06782, EC 1.14.12.19). Catalysed by 3-phenylpropionate/trans-cinnamate dioxygenase ferredoxin reductase component: K32_31030, K32_31550; 3-phenylpropionate/trans-cinnamate dioxygenase ferredoxin component: K32_31540.
  1-Hydroxymethylnaphthalene => 1-Naphthaldehyde. 1-Hydroxymethylnaphthalene + NAD+ <=> 1-Naphthaldehyde + NADH + H+ (R06917, EC 1.1.1.1). Catalysed by S-(hydroxymethyl)glutathione dehydrogenase / alcohol dehydrogenase: adhC3 (K32_27220); alcohol dehydrogenase, propanol-preferring: K32_30040.
  (2-Naphthyl)methanol => 2-Naphthaldehyde. (2-Naphthyl)methanol + NAD+ <=> 2-Naphthaldehyde + NADH + H+ (R06927, EC 1.1.1.1). Catalysed by S-(hydroxymethyl)glutathione dehydrogenase / alcohol dehydrogenase: adhC3; alcohol dehydrogenase, propanol-preferring: K32_30040.

The pathway described above: Degradation of aromatic compounds - Kaistia sp. 32K
KEGG pathway kai01220
Class: Pathway map
